output_orthofinder_from_HS (PaulineGHG/aucomana): tetrahydrofolate biosynthesis
Organism: an organism or community that the file does not name
3 reactions and 4 genes.

1. dihydrofolate reductase
   a 7,8-dihydrofolate + NADPH + H+ → a tetrahydrofolate + NADP+  (cytosol)
   Genes: EC042_0050

2. dihydropteroate synthase
   (7,8-dihydropterin-6-yl)methyl diphosphate + 4-aminobenzoate → 7,8-dihydropteroate + diphosphate  (cytosol)
   Genes: EC042_3468 and EC042_4095

3. tetrahydrofolate synthase/dihydrofolate synthase
   L-glutamate + ATP + 7,8-dihydropteroate → H+ + 7,8-dihydrofolate monoglutamate + phosphate + ADP  (cytosol)
   Genes: EC042_2556

Genes: EC042_0050, EC042_2556, EC042_3468, EC042_4095